EMBL GEMs Lactobacillus pobuzihii E100301 KCTC 13174: Alanine and Aspartate Metabolism
Organism: Lactobacillus pobuzihii E100301 KCTC 13174
5 reactions and 6 genes.
The model file names no subsystems; reactions are grouped by the subsystem or pathway that their identifiers have in BiGG, VMH, KEGG or MetaCyc, so a group may be only a fragment of its pathway.

reaction | equation | compartment | EC | gene rule | PMID
ALAR: Alanine racemase | L-Alanine ⇌ D-Alanine | cytosol | 5.1.1.1 | WP_017866906.1 | -
ASNN: L-asparaginase | L-Asparagine + H2O → L-Aspartate + Ammonium | cytosol | 3.5.1.38 | WP_017868631.1 | -
ASNS1: Asparagine synthase (glutamine-hydrolysing) | L-Aspartate + ATP + L-Glutamine + H2O → AMP + L-Asparagine + L-Glutamate + H+ + Diphosphate | cytosol | 6.3.5.4 | WP_017867158.1 | -
ASPTA: Aspartate transaminase | 2-Oxoglutarate + L-Aspartate ⇌ L-Glutamate + Oxaloacetate | cytosol | 2.6.1.1 | WP_017867940.1 or WP_017868208.1 | -
ASNS2: Asparagine synthetase | L-Aspartate + ATP + Ammonium → AMP + L-Asparagine + H+ + Diphosphate | cytosol | 6.3.1.1 | WP_017868429.1 | -

Genes: WP_017866906.1, WP_017868631.1, WP_017867158.1, WP_017868429.1, WP_017867940.1, WP_017868208.1